Brevibacterium_linens_Metacyc (JunGeng/Microbiota-D3): 5-aminoimidazole ribonucleotide biosynthesis I
Organism: Brevibacterium linens
4 reactions and 4 genes.

- 5-phospho-beta-D-ribosylamine + ATP + glycine -> N1-(5-phospho-beta-D-ribosyl)glycinamide + ADP + H+ + phosphate in the system. phosphoribosylaminemdashglycine ligase;phosphoribosylglycinamidine synthetase;phosphoribosylglycinamide ligase (EC 6.3.4.13), encoded by WP_062860926.1 or WP_062861326.1.
- N1-(5-phospho-beta-D-ribosyl)glycinamide + FORMYL-THF-GLU-N <-> N2-formyl-N1-(5-phospho-beta-D-ribosyl)glycinamide + H+ + H4PteGlun in the system. phosphoribosylglycinamide formyltransferase (EC 2.1.2.2), encoded by WP_062861326.1.
- 2-(formamido)-N1-(5-phospho-beta-D-ribosyl)acetamidine + ATP -> 5-amino-1-(5-phospho-beta-D-ribosyl)imidazole + ADP + H+ + phosphate in the system. phosphoribosylformylglycinamidine cyclo-ligase;phosphoribosylformylglycinamide cyclo-ligase;phosphoribosylaminoimidazole synthetase (EC 6.3.3.1), encoded by WP_062860938.1 or WP_062861326.1.
- 5-phospho-beta-D-ribosylamine + L-glutamate + diphosphate <-> L-glutamine + 5-phospho-alpha-D-ribose 1-diphosphate + H2O in the system. amidophosphoribosyltransferase;phosphoribosylpyrophosphate amidotransferase (EC 2.4.2.14), encoded by WP_062860937.1.

Genes: WP_062860926.1, WP_062861326.1, WP_062860938.1, WP_062860937.1